One subsystem of Carnobacterium_maltaromaticum_A42_bc86_testmultiplegenomes (TheMEMOLab/SalmonMicrobialGenomeAtlas_SMGA), a genome-scale metabolic model of Carnobacterium maltaromaticum: 6 reactions and 9 genes.
The model file names no subsystems; reactions are grouped by the subsystem or pathway that their identifiers have in BiGG, VMH, KEGG or MetaCyc, so a group may be only a fragment of its pathway.

- H2O + 1D-myo-Inositol 1-phosphate => Phosphate + Myo-Inositol in the cytosol. 1D myo Inositol 1 phosphate phosphohydrolase (EC 3.1.3.25), encoded by Carnobacterium_maltaromaticum_A42_bc86__testmultiplegenomes.RAST.CDS.1756.
- H2O + 1D-myo-Inositol 4-phosphate => Phosphate + Myo-Inositol in the cytosol. 1D myo Inositol 4 phosphate phosphohydrolase (EC 3.1.3.25), encoded by Carnobacterium_maltaromaticum_A42_bc86__testmultiplegenomes.RAST.CDS.1756.
- 2-Inosose => H2O + D-2,3-Diketo 4-deoxy-epi-inositol in the cytosol. 2 4 63 5 Pentahydroxycyclohexanone hydro lyase (EC 4.2.1.44), encoded by Carnobacterium_maltaromaticum_A42_bc86__testmultiplegenomes.RAST.CDS.932 or Carnobacterium_maltaromaticum_A42_bc86__testmultiplegenomes.RAST.CDS.933 or Carnobacterium_maltaromaticum_A42_bc86__testmultiplegenomes.RAST.CDS.2868.
- 5dgclur <=> 2-Deoxy-5-keto-D-gluconic acid in the cytosol. 5 Deoxy glucuranate isomerase (EC 5.3.1.-), encoded by Carnobacterium_maltaromaticum_A42_bc86__testmultiplegenomes.RAST.CDS.2877.
- ATP + 2-Deoxy-5-keto-D-gluconic acid => ADP + H+ + 2-Deoxy-5-keto-D-gluconic acid 6-phosphate in the cytosol. ATP 5 dehydro 2 deoxy D gluconate 6 phosphotransferase (EC 2.7.1.92), encoded by Carnobacterium_maltaromaticum_A42_bc86__testmultiplegenomes.RAST.CDS.2874 or Carnobacterium_maltaromaticum_A42_bc86__testmultiplegenomes.RAST.CDS.2876 or Carnobacterium_maltaromaticum_A42_bc86__testmultiplegenomes.RAST.CDS.2875.
- 2-Deoxy-5-keto-D-gluconic acid 6-phosphate <=> Dihydroxyacetone phosphate + Malonate semialdehyde in the cytosol. 2 Deoxy 5 keto D gluconic acid 6 phosphate Dihydroxyacetone phosphate lyase (EC 4.1.2.29), encoded by Carnobacterium_maltaromaticum_A42_bc86__testmultiplegenomes.RAST.CDS.2865.

Subsystem: Inositol phosphate metabolism